SGB_021 (petemeng/metagenomics-best-practices): genome-scale metabolic model of an organism or community that the file does not name (continued)
- mono-trans, poly-cis decaprenyl phosphate biosynthesis: 3, 1
- N-acetylneuraminate and N-acetylmannosamine degradation II: 3, 1
- PWY-8187: 3, 2
- L-arabinose degradation I: 3, 1
- CMP-8-amino-3,8-dideoxy-D-manno-octulosonate biosynthesis: 3, 2
- trehalose biosynthesis IV: 3, 1
- xylitol degradation: 3, 2
- spermidine biosynthesis I: 3, 1
- N-acetyl-D-galactosamine degradation: 3, 1
- D-galactosamine and N-acetyl-D-galactosamine degradation: 3, 1
- thiamine diphosphate biosynthesis III (Staphylococcus): 3, 5
- 1,2-propanediol biosynthesis from lactate (engineered): 3, 1
- 1,4-dichlorobenzene degradation: 3, 3
- gamma-hexachlorocyclohexane degradation: 3, 3
- resorcinol degradation: 3, 3
- pentachlorophenol degradation: 3, 3
- 4-nitrophenol degradation II: 3, 3
- 4-sulfocatechol degradation: 3, 3
- 3,5-dichlorocatechol degradation: 3, 3
- 4-chlorocatechol degradation: 3, 3
- 3-chlorocatechol degradation I (ortho): 3, 3
- 4,5-dichlorocatechol degradation: 3, 3
- 3,4,6-trichlorocatechol degradation: 3, 3
- chlorosalicylate degradation: 3, 3
- 2,4,6-trichlorophenol degradation: 3, 3
- 3-chlorocatechol degradation II (ortho): 3, 3
- 2,4,5-trichlorophenoxyacetate degradation: 3, 3
- 4-aminophenol degradation: 3, 3
- gamma-resorcylate degradation II: 3, 3
- gamma-resorcylate degradation I: 3, 3
- L-lysine degradation VI: 3, 2
- siroheme biosynthesis: 3, 1
- factor 430 biosynthesis: 3, 1
- cob(II)yrinate a,c-diamide biosynthesis II (late cobalt incorporation): 3, 1
- cob(II)yrinate a,c-diamide biosynthesis I (early cobalt insertion): 3, 1
- L-rhamnose degradation III: 3, 2
- 4-amino-2-methyl-5-diphosphomethylpyrimidine biosynthesis: 3, 2
- proline to cytochrome bo oxidase electron transfer: 3, 6
- vanillin and vanillate degradation I: 3, 3
- vanillin and vanillate degradation II: 3, 3
- nitrate reduction IV (dissimilatory): 3, 1
- formate to nitrite electron transfer: 3, 1
- formaldehyde oxidation II (glutathione-dependent): 3, 1
- protein S-nitrosylation and denitrosylation: 3, 1
- thioredoxin pathway: 3, 1
- biotin-carboxyl carrier protein assembly: 3, 4
- mupirocin biosynthesis: 3, 4
- phospholipases: 3, 1
- choline biosynthesis III: 3, 1
- phosphatidylcholine biosynthesis V: 3, 1
- glutathione-glutaredoxin redox reactions: 3, 2
- glycolate and glyoxylate degradation I: 3, 3
- molybdopterin biosynthesis: 3, 4
- PPI-HYD: 2, 1
- pyruvate fermentation to acetoin III: 2, 1
- NA-F0F1ATPSYN: 2, 3
- PI-ABC-TRANS: 2, 4
- arsenate detoxification III (mycothiol): 2, 2
- arsenate detoxification II: 2, 2
- roxarsone degradation I: 2, 2
- glutathione-peroxide redox reactions: 2, 2
- L-glutamine degradation II: 2, 3
- coenzyme A biosynthesis I (prokaryotic): 2, 2
- polyphosphate metabolism: 2, 1
- NAD biosynthesis III (from nicotinamide): 2, 1
- NAD biosynthesis from 2-amino-3-carboxymuconate semialdehyde: 2, 1
- NAD de novo biosynthesis IV (anaerobic): 2, 1
- NAD de novo biosynthesis III: 2, 1
- NAD salvage pathway IV (from nicotinamide riboside): 2, 1
- L-methionine degradation I (to L-homocysteine): 2, 1
- L-lactaldehyde degradation (aerobic): 2, 3
- L-malate degradation II: 2, 2
- L-serine degradation: 2, 1
- 2-aminoethylphosphonate degradation I: 2, 1
- 2-hydroxypenta-2,4-dienoate degradation: 2, 1
- triethylamine degradation: 2, 1
- sulfoacetaldehyde degradation IV: 2, 1
- L-glutamate biosynthesis II: 2, 3
- L-glutamate degradation X: 2, 3
- L-arabinose degradation III: 2, 6
- D-galacturonate degradation II: 2, 4
- D-glucarate degradation II: 2, 4
- D-glucuronate degradation II: 2, 4
- D-xylose degradation V: 2, 7
- glycine degradation (Stickland reaction): 2, 2
- adipate biosynthesis: 2, 2
- adipate degradation: 2, 2
- 6-hydroxymethyl-dihydropterin diphosphate biosynthesis III (Chlamydia): 2, 1
- aminopropylcadaverine biosynthesis: 2, 2
- spermidine biosynthesis II: 2, 2
- PWY-6559-2: 2, 2
- grixazone biosynthesis: 2, 2
- L-methionine biosynthesis IV: 2, 2
- platensimycin biosynthesis: 2, 2
- cremeomycin biosynthesis: 2, 2
- L-asparagine biosynthesis I: 2, 2
- dissimilatory sulfate reduction I (to hydrogen sufide)): 2, 2
- sulfite oxidation III: 2, 2
- L-arginine degradation IV (arginine decarboxylase/agmatine deiminase pathway): 2, 2
- putrescine biosynthesis II: 2, 2
- pyruvate fermentation to lactate: 2, 3
- 4-hydroxyphenylacetate degradation: 2, 3
- glycine biosynthesis IV: 2, 1
- CMP-legionaminate biosynthesis I: 2, 1
- urea degradation I: 2, 2
- glycerol degradation I: 2, 1
- muropeptide degradation: 2, 3
- PWY3: 2, 1
- glycine biosynthesis I: 2, 1
- 4-hydroxy-2(1H)-quinolone biosynthesis: 2, 3
- PRPP biosynthesis: 2, 1
- RIB5PISOM-RXN-PWY: 2, 0
- GAPDHSYNEC-RXN-PWY: 2, 1
- pyrimidine ribonucleosides salvage II: 2, 2
- mevalonate pathway II (archaea): 2, 0
- isoprene biosynthesis II (engineered): 2, 0
- mevalonate pathway I: 2, 0
- reductive acetyl coenzyme A pathway I (homoacetogenic bacteria): 2, 1
- formate assimilation into 5,10-methylenetetrahydrofolate: 2, 1
- formaldehyde oxidation VII (THF pathway): 2, 1
- ethylene glycol degradation: 2, 3
- D-galacturonate degradation I: 2, 2
- 4-deoxy-L-threo-hex-4-enopyranuronate degradation: 2, 1
- 3,6-anhydro-alpha-L-galactopyranose degradation: 2, 1
- 2-deoxy-D-glucose 6-phosphate degradation: 2, 1
- trehalose degradation VI (periplasmic): 2, 2
- D-arabitol degradation: 2, 2
- tetrahydrofolate salvage from 5,10-methenyltetrahydrofolate: 2, 1
- trans, trans-farnesyl diphosphate biosynthesis: 2, 1
- pyruvate fermentation to butanoate: 2, 1
- chorismate biosynthesis from 3-dehydroquinate: 2, 2
- 4-aminobenzoate biosynthesis: 2, 3
- L-tyrosine biosynthesis II: 2, 2
- L-phenylalanine biosynthesis II: 2, 2
- L-tyrosine biosynthesis III: 2, 2
- 3-dehydroquinate biosynthesis I: 2, 3
- heparin degradation: 2, 22
- heparan sulfate degradation: 2, 22
- glucose degradation (oxidative): 2, 1
- fucose degradation: 2, 3
- allantoin degradation to ureidoglycolate II (ammonia producing): 2, 1
- D-fructuronate degradation: 2, 2
- glycine betaine biosynthesis I (Gram-negative bacteria): 2, 3
- choline degradation I: 2, 3
- glycine betaine biosynthesis II (Gram-positive bacteria): 2, 3
- dTDP-D-desosamine biosynthesis: 2, 2
- dTDP-N-acetylthomosamine biosynthesis: 2, 3
- dTDP-3-acetamido-3,6-dideoxy-alpha-D-glucose biosynthesis: 2, 2
- dTDP-alpha-D-mycaminose biosynthesis: 2, 2
- UDP-N-acetylmuramoyl-pentapeptide biosynthesis III (meso-diaminopimelate containing): 2, 1
- 3,8-divinyl-chlorophyllide a biosynthesis I (aerobic, light-dependent): 2, 1
- 3,8-divinyl-chlorophyllide a biosynthesis II (anaerobic): 2, 1
- 3,8-divinyl-chlorophyllide a biosynthesis III (aerobic, light independent): 2, 1
- heme b biosynthesis IV (Gram-positive bacteria): 2, 1
- L-arginine degradation VI (arginase 2 pathway): 2, 1
- indolmycin biosynthesis: 2, 1
- formaldehyde oxidation VI (H4MPT pathway): 2, 2
- hydroxymethylpyrimidine salvage: 2, 1
- 4-nitrotoluene degradation II: 2, 2
- 4-chloronitrobenzene degradation: 2, 2
- 2-amino-3-carboxymuconate semialdehyde degradation to 2-hydroxypentadienoate: 2, 2
- 2-aminophenol degradation: 2, 2
- FUCDEGRA-NP: 2, 1
- S-adenosyl-L-methionine salvage I: 2, 1
- PWY-6151-GS: 2, 1
- S-methyl-5-thio-alpha-D-ribose 1-phosphate degradation I: 2, 1
- 5'-deoxyadenosine degradation I: 2, 1
- 5'-deoxyadenosine degradation II: 2, 1
- Kdo transfer to lipid IVA I: 2, 1
- Kdo transfer to lipid IVA (P. putida): 2, 1
- Kdo transfer to lipid IVA (P. gingivalis): 2, 1
- Kdo transfer to lipid IVA (generic): 2, 1
- Kdo transfer to lipid IVA (Brucella): 2, 1
- Kdo transfer to lipid IVA (H. pylori): 2, 1
- (5R)-carbapenem carboxylate biosynthesis: 2, 3
- cephamycin C biosynthesis: 2, 1
- 4-toluenesulfonate degradation I: 2, 2
- formaldehyde oxidation V (bacillithiol-dependent): 2, 1
- formaldehyde oxidation III (mycothiol-dependent): 2, 1
- conversion of succinate to propanoate: 2, 2
- D-galactarate degradation I: 2, 2
- 4-coumarate degradation (anaerobic): 2, 3
- 4-coumarate degradation (aerobic): 2, 3
- trans-caffeate degradation (aerobic): 2, 3
- mycothiol oxidation: 2, 1
- candicidin biosynthesis: 2, 2
- glycolate and glyoxylate degradation II: 2, 2
- glycolate and glyoxylate degradation III: 2, 2
- trehalose biosynthesis V: 2, 3
- phenazine-1-carboxylate biosynthesis: 2, 2
- diazepinomicin biosynthesis: 2, 2
- NADH repair (prokaryotes): 2, 1
- NADPH repair (prokaryotes): 2, 1
- [2Fe-2S] iron-sulfur cluster biosynthesis: 2, 3
- tRNA-uridine 2-thiolation and selenation (bacteria): 2, 3
- bis(guanylyl molybdopterin) cofactor sulfurylation: 2, 3
- cytidylyl molybdenum cofactor sulfurylation: 2, 3
- L-alanine biosynthesis III: 2, 3
- iso-bile acids biosynthesis I: 2, 1
- iso-bile acids biosynthesis II: 2, 1
- dipyrromethane cofactor biosynthesis: 1, 1
- molybdenum cofactor biosynthesis: 1, 2
- PWY-8421: 1, 2
- PWY-8422: 1, 2
- PWY-8423: 1, 2
- PWY2B4Q-9: 1, 2
- guadinomine B biosynthesis: 1, 1
- methylglyoxal degradation VII: 1, 3
- sulfoacetaldehyde degradation I: 1, 1
- sulfolactate degradation II: 1, 1
- L-glutamate degradation I: 1, 1
- 4-aminobutanoate degradation V: 1, 1
- ethene biosynthesis IV (engineered): 1, 1
- L-glutamate biosynthesis III: 1, 3
- L-alanine biosynthesis II: 1, 1
- PWY-8189: 1, 1
- L-lyxonate degradation: 1, 4
- FeMo cofactor biosynthesis: 1, 1
- oxalate degradation IV: 1, 4
- CO2 fixation into oxaloacetate (anaplerotic): 1, 1
- L-alanine degradation IV: 1, 1
- CMP-N-acetylneuraminate biosynthesis II (bacteria): 1, 1
- UDP-N-acetyl-D-galactosamine biosynthesis I: 1, 1
- mycolyl-arabinogalactan-peptidoglycan complex biosynthesis: 1, 1
- UDP-alpha-D-galactose biosynthesis: 1, 1
- teichuronic acid biosynthesis (B. subtilis 168): 1, 1
- UDP-2,3-diacetamido-2,3-dideoxy-alpha-D-mannuronate biosynthesis: 1, 1
- UDP-N-acetyl-alpha-D-galactosaminuronate biosynthesis: 1, 1
- desferrioxamine E biosynthesis: 1, 1
- desferrioxamine B biosynthesis: 1, 1
- bisucaberin biosynthesis: 1, 1
- PWY0-1601: 1, 1
- L-asparagine biosynthesis II: 1, 2
- PWY-8402: 1, 2
- beta-alanine biosynthesis III: 1, 1
- L-glutamate degradation IX (via 4-aminobutanoate): 1, 1
- PWY-8419: 1, 3
- putrescine biosynthesis I: 1, 1
- spermidine biosynthesis III: 1, 1
- arginine dependent acid resistance: 1, 1
- L-arginine degradation III (arginine decarboxylase/agmatinase pathway): 1, 1
- D-cycloserine biosynthesis: 1, 2
- formaldehyde oxidation IV (thiol-independent): 1, 3
- thiamine salvage I: 1, 1
- L-homophenylalanine biosynthesis: 1, 2
- vancomycin resistance I: 1, 1
- PWY-8274: 1, 1
- 4-aminobutanoate degradation I: 1, 3
- N-methylpyrrolidone degradation: 1, 3
- nicotine degradation I (pyridine pathway): 1, 3
- 4-aminobutanoate degradation II: 1, 3
- nicotine degradation II (pyrrolidine pathway): 1, 3
- jadomycin biosynthesis: 1, 3
- thiosulfate oxidation I (to tetrathionate): 1, 2
- L-cysteine degradation III: 1, 2
- cytidine-5'-diphosphate-glycerol biosynthesis: 1, 1
- pyruvate fermentation to butanol II (engineered): 1, 1
- 4-methylphenol degradation to protocatechuate: 1, 3
- CMP-2-keto-3-deoxy-D-glycero-D-galacto-nononate biosynthesis: 1, 0
- PWY3O-1743: 1, 0
- UDP-alpha-D-galacturonate biosynthesis I (from UDP-D-glucuronate): 1, 1
- ARGDEGRAD-PWY2: 1, 1
- L-citrulline degradation: 1, 1
- acinetobactin biosynthesis: 1, 1
- anguibactin biosynthesis: 1, 1
- vanchrobactin biosynthesis: 1, 1
- myxochelin A and B biosynthesis: 1, 1
- D-arabinose degradation II: 1, 1
- ribitol degradation: 1, 1
- geranyl diphosphate biosynthesis: 1, 1
- vitamin B6 degradation: 1, 1
- chloramphenicol biosynthesis: 1, 2
- D-gluconate degradation: 1, 1
- L-idonate degradation: 1, 1
- sorbitol biosynthesis II: 1, 1
- L-lyxose degradation: 1, 1
- geranylgeranyl diphosphate biosynthesis: 1, 1
- glycerol degradation III: 1, 1
- L-lysine degradation IV: 1, 4
- gentisate degradation II: 1, 1
- D-xylose degradation VI: 1, 3
- L-arabinose degradation V: 1, 2
- phenylethylamine degradation II: 1, 3
- styrene degradation: 1, 3
- phenylethanol degradation: 1, 3
- catechol degradation to 2-hydroxypentadienoate II: 1, 3
- protocatechuate degradation III (para-cleavage pathway): 1, 3
- 4-amino-3-hydroxybenzoate degradation: 1, 3
- 2,3-dihydroxybenzoate degradation: 1, 3
- dTDP-D-forosamine biosynthesis: 1, 1
- dTDP-3-acetamido-alpha-D-fucose biosynthesis: 1, 1
- dTDP-D-olivose, dTDP-D-oliose and dTDP-D-mycarose biosynthesis: 1, 1
- dTDP-L-olivose biosynthesis: 1, 1
- dTDP-L-mycarose biosynthesis: 1, 1
- dTDP-L-megosamine biosynthesis: 1, 1
- dTDP-4-O-demethyl-beta-L-noviose biosynthesis: 1, 1
- dTDP-D-beta-fucofuranose biosynthesis: 1, 1
- dTDP-N-acetylviosamine biosynthesis: 1, 1
- dTDP-6-deoxy-alpha-D-allose biosynthesis: 1, 1
- dTDP-beta-L-4-epi-vancosamine biosynthesis: 1, 1
- dTDP-beta-L-digitoxose biosynthesis: 1, 1
- dTDP-D-ravidosamine and dTDP-4-acetyl-D-ravidosamine biosynthesis: 1, 1
- dTDP-L-daunosamine biosynthesis: 1, 1
- dTDP-sibirosamine biosynthesis: 1, 1
- phenylmercury acetate degradation: 1, 3
- spermine biosynthesis: 1, 0
- naphthalene degradation (aerobic): 1, 3
- carbaryl degradation: 1, 3
- D-galactonate degradation: 1, 2
- L-arginine degradation VIII (arginine oxidase pathway): 1, 3
- L-arginine degradation IX (arginine:pyruvate transaminase pathway): 1, 3
- biotin biosynthesis from 8-amino-7-oxononanoate II: 1, 1
- biotin biosynthesis from 8-amino-7-oxononanoate III: 1, 1
- biotin biosynthesis from 8-amino-7-oxononanoate I: 1, 1
- creatinine degradation II: 1, 1
- 8-amino-7-oxononanoate biosynthesis III: 1, 2
- 8-amino-7-oxononanoate biosynthesis II: 1, 2
- galactitol degradation: 1, 0
- lactose and galactose degradation I: 1, 0
- fructose degradation: 1, 0
- tetrahydromethanopterin biosynthesis: 1, 0
- Kdo transfer to lipid IVA II: 1, 1
- Kdo transfer to lipid IVA (Vibrio cholerae serogroup O1 El Tor): 1, 1
- cyclohexanol degradation: 1, 5
- nylon-6 oligomer degradation: 1, 5
- 4-aminobenzoate biosynthesis II: 1, 1
- PYR-TO-BUT-NADPH: 1, 2
- benzoyl-CoA degradation III (anaerobic): 1, 3
- mannosylglycerate biosynthesis I: 1, 1
- novobiocin biosynthesis: 1, 1
- pyoverdine I biosynthesis: 1, 1
- rhizobactin 1021 biosynthesis: 1, 1
- ectoine degradation: 1, 1
- baumannoferrin biosynthesis: 1, 1
- sulfoacetaldehyde degradation II: 1, 1
- putrescine degradation II: 1, 3
- bryostatin biosynthesis: 1, 3
- pederin biosynthesis: 1, 3
- PWY-8438: 1, 3
- arsenate detoxification III: 1, 0
- L-glutamate biosynthesis V: 1, 1
- nitrate reduction VI (assimilatory): 1, 1
- acyl carrier protein metabolism: 1, 1
- acyl carrier protein activation: 1, 1
- petrobactin biosynthesis: 1, 1
- very long chain fatty acid biosynthesis I: 1, 1
- L-selenocysteine biosynthesis I (bacteria): 1, 1
- sterol biosynthesis (methylotrophs): 1, 1
- lipid IVA biosynthesis: 1, 1
- lipid IVA biosynthesis (P. putida): 1, 1
- lipid IVA biosynthesis (P. gingivalis): 1, 1
- lipid IVA biosynthesis (generic): 1, 1
- lipid IVA biosynthesis (2,3-diamino-2,3-dideoxy-D-glucopyranose-containing): 1, 1
- lipid IVA biosynthesis (Vibrio cholerae serogroup O1 El Tor): 1, 1
- lipid IVA biosynthesis (H. pylori): 1, 1
- cardiolipin biosynthesis I: 1, 1
- beta myrcene degradation: 1, 2
- nitrogen fixation I (ferredoxin): 1, 2
- nitrogen fixation II (flavodoxin): 1, 2
- L-galactonate degradation: 1, 1
- D-glucarate degradation I: 1, 1
- 2-deoxy-D-ribose degradation II: 1, 1
- 2-O-alpha-mannosyl-D-glycerate degradation: 1, 1
- creatinine degradation III: 1, 1
- malonate degradation I (biotin-independent): 1, 0
- L-arginine degradation VII (arginase 3 pathway): 1, 1
- L-ornithine degradation I (L-proline biosynthesis): 1, 1
- L-proline biosynthesis II (from arginine): 1, 1
- L-malate degradation I: 1, 1
- pyruvate to cytochrome bd oxidase electron transfer: 1, 2
- NADH to cytochrome bd oxidase electron transfer I: 1, 2
- NADH to cytochrome bd oxidase electron transfer II: 1, 2
- validamycin biosynthesis: 1, 1
- methyl tert-butyl ether degradation: 1, 1
- D-threitol degradation: 1, 1
- L-threitol degradation: 1, 1
- erythritol degradation II: 1, 1
- erythritol degradation I: 1, 1
- D-apionate degradation II (RLP decarboxylase): 1, 1
- D-apionate degradation I (xylose isomerase family decarboxylase): 1, 1
- dimethylsulfoniopropanoate biosynthesis III (algae and phytoplankton): 1, 3
- Entner-Doudoroff shunt: 1, 1
- D-glucosaminate degradation: 1, 1
- diacylglyceryl-N,N,N-trimethylhomoserine biosynthesis: 1, 1
- arsenite oxidation I (respiratory): 1, 7
- Fe(II) oxidation: 1, 7
- arsenite to oxygen electron transfer (via azurin): 1, 7
- NADPH to cytochrome c oxidase via plastocyanin: 1, 7
- PWY1: 1, 7
- 5,6-dimethylbenzimidazole biosynthesis II (anaerobic): 1, 1
- PWY-8095: 1, 1
- PWY-8096: 1, 1
- PWY-8097: 1, 1
- PWY-8431: 1, 0
- D-serine degradation: 1, 0
- L-tryptophan degradation II (via pyruvate): 1, 0
- pyruvate to cytochrome bo oxidase electron transfer: 1, 3
- NADH to cytochrome bo oxidase electron transfer I: 1, 3
- glycerol-3-phosphate to cytochrome bo oxidase electron transfer: 1, 3
- D-lactate to cytochrome bo oxidase electron transfer: 1, 3
- NADH to cytochrome bo oxidase electron transfer II: 1, 3

Biomass reaction Bacterial Gram-negative biomass reaction: 34.9229 H2O + 0.00338811 TPP + 40.1655 ATP + 0.00338811 NAD + 0.00729445 Fe2+ + 0.00729445 fe3 + 0.00338811 GSH + 0.00338811 NADP + 0.249808 L-Glutamate + 0.249808 L-Glutamine + 0.00338811 CoA + 0.136423 UTP + 0.00338811 FAD + 0.204842 L-Serine + 0.487625 L-Alanine + 0.00338811 Pyridoxal phosphate + 0.00338811 Heme + 0.203372 GTP + 0.228824 L-Aspartate + 0.325749 L-Lysine + 0.228824 L-Asparagine + 0.00729445 Sulfate + 0.00338811 Riboflavin + 0.280784 L-Arginine + 0.126318 CTP + 0.145888 L-Methionine + 0.0539585 L-Tryptophan + 0.175865 L-Phenylalanine + 0.130899 L-Tyrosine + 0.240815 L-Threonine + 0.581552 Glycine + 0.0869331 L-Cysteine + 0.00338811 Tetrahydrofolate + 0.00338811 5-Methyltetrahydrofolate + 0.427671 L-Leucine + 0.0246833 dATP + 0.00338811 Putrescine + 0.0899308 L-Histidine + 0.401691 L-Valine + 0.00338811 10-Formyltetrahydrofolate + 0.0254861 dCTP + 0.0254861 dGTP + 0.00338811 Spermidine + 0.0246833 TTP + 0.275788 L-Isoleucine + 0.00338811 S-Adenosyl-L-methionine + 0.013799 Bactoprenyl diphosphate + 0.00729445 Mn2+ + 0.00729445 Zn2+ + 0.00729445 Co2+ + 0.00338811 ACP + 0.00729445 Ca2+ + 0.00729445 Cu2+ + 0.00729445 K+ + 0.209839 L-Proline + 0.00338811 Menaquinone 8 + 0.00338811 2-Demethylmenaquinone 8 + 0.0104044 phosphatidylethanolamine dioctadecanoyl + 0.0104044 Diisoheptadecanoylphosphatidylethanolamine + 0.0104044 Dianteisoheptadecanoylphosphatidylethanolamine + 0.00729445 Mg + 0.00729445 Cl- + 0.00338811 Calomide + 0.00338811 Siroheme + 0.0104044 Phosphatidylglycerol dioctadecanoyl + 0.0104044 Stearoylcardiolipin (B. subtilis) + 0.0104044 Diisoheptadecanoylphosphatidylglycerol + 0.0104044 Isoheptadecanoylcardiolipin (B. subtilis) + 0.0104044 Dianteisoheptadecanoylphosphatidylglycerol + 0.0104044 Anteisoheptadecanoylcardiolipin (B. subtilis) + 0.013799 core oligosaccharide lipid A + 0.013799 Peptidoglycan polymer (n subunits) => 0.731928 PPi + 39.9927 Phosphate + 40 H+ + 40 ADP + 0.00338811 apo-ACP + 0.00338811 Dimethylbenzimidazole + 0.00338811 Cobinamide + 0.013799 Peptidoglycan polymer (n-1 subunits) + Biomass